Nitrogen metabolism in Staphylococcus aureus subsp aureus NCTC 8325
Subsystem of EMBL GEMs Staphylococcus aureus subsp aureus NCTC 8325, a genome-scale metabolic model of Staphylococcus aureus subsp aureus NCTC 8325. It holds 5 reactions and 5 genes.
The model file names no subsystems; reactions are grouped by the subsystem or pathway that their identifiers have in BiGG, VMH, KEGG or MetaCyc, so a group may be only a fragment of its pathway.

1. Carbamate kinase (CBMKr), EC 2.7.2.2
   ATP + CO2 + Ammonium ⇌ ADP + Carbamoyl phosphate + 2 H+  (cytosol)
   Genes: YP_499672.1 or YP_501416.1

2. Nitric oxide dioxygenase (NODOx), EC 1.14.12.17
   NADH + 2 Nitric oxide + 2 O2 → H+ + NAD+ + 2 Nitrate  (cytosol)
   Genes: YP_498801.1

3. Nitric oxide dioxygenase (NODOy), EC 1.14.12.17
   NADPH + 2 Nitric oxide + 2 O2 → H+ + NADP+ + 2 Nitrate  (cytosol)
   Genes: YP_498801.1

4. Nitrite reductase (NADH) (NTRIRx)
   4 H+ + 3 NADH + Nitrite → H2O + 3 NAD+ + Ammonium hydroxide  (cytosol)
   Genes: YP_501145.1 and YP_501146.1

5. Nitrite reductase (NADPH) (NTRIRy), EC 1.7.1.4
   4 H+ + 3 NADPH + Nitrite → H2O + 3 NADP+ + Ammonium hydroxide  (cytosol)
   Genes: YP_501145.1 and YP_501146.1

Genes: YP_499672.1, YP_501416.1, YP_498801.1, YP_501145.1, YP_501146.1